2-oxoglutarate decarboxylation to succinyl-CoA in an organism or community that the file does not name
Subsystem of protein (wtscott31/megasphaera-mjr8396c-gem), a genome-scale metabolic model of an organism or community that the file does not name. It holds 7 reactions and 1 gene.

1. pyruvate:NAD+ 2-oxidoreductase (CoA-acetylating) (rxn00154_c0), EC 1.8.1.4
   Pyruvate + NAD + CoA -> CO2 + NADH + Acetyl-CoA  (cytosol)
   Genes: WP_033499877.1

2. glycine synthase (rxn00908_c0), EC 1.8.1.4
   NAD + Glycine + Tetrahydrofolate -> CO2 + NADH + NH3 + 5-10-Methylenetetrahydrofolate  (cytosol)
   Genes: WP_033499877.1

3. Dihydrolipoamide:NAD+ oxidoreductase (rxn01241_c0), EC 1.8.1.4
   NAD + Dihydrolipoamide <-> H+ + NADH + Lipoamide  (cytosol)
   Genes: WP_033499877.1

4. 2-oxoadipate dehydrogenase complex (rxn01418_c0), EC 1.8.1.4
   H+ + NAD + CoA + 2-Oxoadipate -> CO2 + NADH + Glutaryl-CoA  (cytosol)
   Genes: WP_033499877.1

5. dihydrolipoylprotein:NAD+ oxidoreductase (rxn06493_c0), EC 1.8.1.4
   NAD + Dihydrolipolprotein <-> H+ + NADH + Lipoylprotein  (cytosol)
   Genes: WP_033499877.1

6. 2-Oxoglutarate dehydrogenase complex (rxn08094_c0), EC 1.8.1.4
   NAD + 2-Oxoglutarate + CoA -> CO2 + NADH + Succinyl-CoA  (cytosol)
   Genes: WP_033499877.1

7. enzyme N6-(dihydrolipoyl)lysine:NAD+ oxidoreductase (rxn15694_c0), EC 1.8.1.4
   NAD + Dihydrolipoamide-E <-> H+ + NADH + Enzyme N6-(lipoyl)lysine  (cytosol)
   Genes: WP_033499877.1